Pathway: D-Amino acid metabolism - Burkholderia cenocepacia DDS 22E-1
KEGG pathway bcen00470
Organism: Burkholderia cenocepacia DDS 22E-1 (Prokaryotes > Bacteria > Betaproteobacteria > Burkholderia)
The steps and any description are KEGG's general ones. This genome's genes are matched to them by orthology.
Class: Metabolism > Metabolism of other amino acids

Hydroxyproline degradation, trans-4-hydroxy-L-proline => 2-oxoglutarate (module M00948, complete in this genome)
Step 1: Hydroxyproline <=> cis-4-Hydroxy-D-proline (R03296, EC 5.1.1.8). Catalysed by 4-hydroxyproline epimerase: DM39_3735, prpA (DM39_4868).
Step 2: cis-4-Hydroxy-D-proline => 1-Pyrroline-4-hydroxy-2-carboxylate. cis-4-Hydroxy-D-proline + Acceptor <=> 1-Pyrroline-4-hydroxy-2-carboxylate + Reduced acceptor (R11428, EC 1.5.99.-). Catalysed by D-hydroxyproline dehydrogenase subunit beta: DM39_3734; D-hydroxyproline dehydrogenase subunit alpha: DM39_3732; D-hydroxyproline dehydrogenase subunit gamma: DM39_3733.
Step 3: 1-Pyrroline-4-hydroxy-2-carboxylate => 2,5-Dioxopentanoate. 1-Pyrroline-4-hydroxy-2-carboxylate + H2O <=> 2,5-Dioxopentanoate + Ammonia (R02280, EC 3.5.4.22). Catalysed by 1-pyrroline-4-hydroxy-2-carboxylate deaminase: dapA (DM39_6469).
Step 4: 2,5-Dioxopentanoate => 2-Oxoglutarate. 2,5-Dioxopentanoate + NADP+ + H2O <=> 2-Oxoglutarate + NADPH + H+ (R00264, EC 1.2.1.26). Catalysed by 2,5-dioxopentanoate dehydrogenase: DM39_6178, DM39_6510, DM39_3737, DM39_5313.

D-Arginine racemization, D-arginine => L-arginine (module M00947, partly present)
Step 1: D-Arginine => 5-Guanidino-2-oxopentanoate. Reaction R11018. No gene is listed for this step.
Step 2: 5-Guanidino-2-oxopentanoate => L-Arginine. 5-Guanidino-2-oxopentanoate + NADH + H+ + Ammonia <=> L-Arginine + NAD+ + H2O (R11031, EC 1.4.1.25). Catalysed by L-arginine dehydrogenase: DM39_657. Alternatively: 5-Guanidino-2-oxopentanoate + NADPH + H+ + Ammonia <=> L-Arginine + NADP+ + H2O (R11032, EC 1.4.1.25). Catalysed by L-arginine dehydrogenase: DM39_657.

Further reactions
  D-Ornithine <=> 5-Amino-2-oxopentanoic acid. D-Ornithine + 2-Oxo acid <=> 5-Amino-2-oxopentanoic acid + D-Amino acid (R02459, EC 2.6.1.21). Catalysed by D-alanine transaminase: DM39_2981.
  D-Arginine <=> 5-Guanidino-2-oxopentanoate. D-Arginine + 2-Oxo acid <=> 5-Guanidino-2-oxopentanoate + D-Amino acid (R02924, EC 2.6.1.21). Catalysed by D-alanine transaminase: DM39_2981.
  L-Arginine <=> D-Arginine (R00567, EC 5.1.1.10). Catalysed by amino-acid racemase: DM39_2216.
  L-Alanine <=> D-Alanine (R00401, EC 5.1.1.1). Catalysed by alanine racemase: alr (DM39_2101), alr (DM39_3794).
  D-Alanine <=> Pyruvate. D-Alanine + 2-Oxoglutarate <=> Pyruvate + D-Glutamate (R01148, EC 2.6.1.21). Catalysed by D-alanine transaminase: DM39_2981.
  D-Alanine => D-Alanyl-D-alanine. ATP + 2 D-Alanine <=> ADP + Orthophosphate + D-Alanyl-D-alanine (R01150, EC 6.3.2.4). Catalysed by D-alanine-D-alanine ligase: ddlB (DM39_375).
  D-Alanine <=> Pyruvate. D-Amino acid + Pyruvate <=> 2-Oxo acid + D-Alanine (R01344, EC 2.6.1.21). Catalysed by D-alanine transaminase: DM39_2981.
  L-Glutamine <=> D-Glutamine (R00579, EC 5.1.1.10). Catalysed by amino-acid racemase: DM39_2216.
  D-Glutamine => D-Glutamate. D-Glutamine + H2O <=> D-Glutamate + Ammonia (R01579, EC 3.5.1.2). Catalysed by glutaminase: glsA (DM39_5673).
  D-Glutamate => UDP-N-acetylmuramoyl-L-alanyl-D-glutamate. ATP + UDP-N-acetylmuramoyl-L-alanine + D-Glutamate <=> ADP + Orthophosphate + UDP-N-acetylmuramoyl-L-alanyl-D-glutamate (R02783, EC 6.3.2.9). Catalysed by UDP-N-acetylmuramoylalanine--D-glutamate ligase: murD (DM39_371).
  L-Glutamate <=> D-Glutamate (R00260, EC 5.1.1.3). Catalysed by glutamate racemase: murI (DM39_2290).
  L-Serine <=> D-Serine (R00589, EC 5.1.1.10). Catalysed by amino-acid racemase: DM39_2216.
  D-Serine <=> Pyruvate. D-Serine <=> Pyruvate + Ammonia (R00221, EC 4.3.1.18). Catalysed by D-serine dehydratase: DM39_2832.
  L-Ornithine <=> D-Ornithine (R00672, EC 5.1.1.10). Catalysed by amino-acid racemase: DM39_2216.
  D-Phenylalanine => Phenylpyruvate. D-Phenylalanine + H2O + Quinone <=> Phenylpyruvate + Ammonia + Hydroquinone (R01374, EC 1.4.5.1). Catalysed by D-amino-acid dehydrogenase: DM39_221, DM39_900.
  D-Phenylalanine <=> Phenylpyruvate. D-Phenylalanine + 2-Oxoglutarate <=> Phenylpyruvate + D-Glutamate (R01582, EC 2.6.1.21). Catalysed by D-alanine transaminase: DM39_2981.
  L-Cysteine <=> D-Cysteine (R00903, EC 5.1.1.10). Catalysed by amino-acid racemase: DM39_2216.
  L-Proline <=> D-Proline (R01255, EC 5.1.1.4). Catalysed by proline racemase: DM39_3530.
  LL-2,6-Diaminoheptanedioate <=> meso-2,6-Diaminoheptanedioate (R02735, EC 5.1.1.7). Catalysed by diaminopimelate epimerase: dapF (DM39_3177).
  meso-2,6-Diaminoheptanedioate => L-Lysine. meso-2,6-Diaminoheptanedioate <=> L-Lysine + CO2 (R00451, EC 4.1.1.20). Catalysed by diaminopimelate decarboxylase: lysA (DM39_5733).
  L-Lysine <=> D-Lysine (R00460, EC 5.1.1.10). Catalysed by amino-acid racemase: DM39_2216.
  D-Lysine => 6-Amino-2-oxohexanoate. D-Lysine + 2-Oxo acid <=> 6-Amino-2-oxohexanoate + D-Amino acid (R02851, EC 2.6.1.21). Catalysed by D-alanine transaminase: DM39_2981.

Modules complete in this genome
  Hydroxyproline degradation, trans-4-hydroxy-L-proline => 2-oxoglutarate (M00948)
